Organism: Escherichia coli (strain 55989 / EAEC)
Category: Metabolite Pathway / Metabolic
Propagated by homology from SMP0631150

Summary:
Phospholipids are membrane components in E. coli. The major phospholipids of E. coli are phosphatidylethanolamine, phosphatidylglycerol, and cardiolipin. All phospholipids contain sn-glycerol-3-phosphate esterified with fatty acids at the sn-1 and sn-2 positions. The reaction starts from a glycerone phosphate (dihydroxyacetone phosphate) produced in glycolysis. The glycerone phosphate is transformed into an sn-glycerol 3-phosphate (glycerol 3 phosphate) by NADPH-driven glycerol-3-phosphate dehydrogenase. sn-Glycerol 3-phosphate is transformed to a 1-acyl-sn-glycerol 3-phosphate (lysophosphatidic acid). This can be achieved by an sn-glycerol-3-phosphate acyltransferase that interacts either with a long-chain acyl-CoA or with an acyl-[acp]. The 1-acyl-sn-glycerol 3-phosphate is transformed into a 1,2-diacyl-sn-glycerol 3-phosphate (phosphatidic acid) through a 1-acylglycerol-3-phosphate O-acyltransferase. This compound is then converted into a CPD-diacylglycerol through a CTP phosphatidate cytididyltransferase. CPD-diacylglycerol can be transformed either into an L-1-phosphatidylserine or an L-1-phosphatidylglycerol-phosphate through a phosphatidylserine synthase or a phosphatidylglycerophosphate synthase, respectively. The L-1-phosphatidylserine transforms into L-1-phosphatidylethanolamine through a phosphatidylserine decarboxylase. On the other hand, L-1-phosphatidylglycerol-phosphate gets transformed into an L-1-phosphatidyl-glycerol through a phosphatidylglycerophosphatase. These 2 products combine to produce a cardiolipin and an ethanolamine. The L-1 phosphatidyl-glycerol can also interact with cardiolipin synthase resulting in a glycerol and a cardiolipin.

References:
PMID 19165319

Pathway: Cardiolipin Biosynthesis CL(17:0/16:0/17:0/16:0) (SMP0669709)